MetaCyc:glucose and glucose-1-phosphate degradation in an organism or community that the file does not name
Subsystem of Model Exported from COBRA Toolbox (emilpaulitz/PCM), a genome-scale metabolic model of an organism or community that the file does not name. It holds 3 reactions and 1 gene.

reaction | equation | compartment | EC | gene rule | PMID
Phosphoglucomutase | beta-D-glucose 6-phosphate ⇌ Glucose 1-phosphate | chloroplast | 5.4.2.2 | ATCol_0_5G49490 | -
alpha-D-glucose 1,6-phosphomutase | 2 H+, proton + Glucose 1-phosphate ⇌ D-Glucose 6-phosphate | chloroplast | 5.4.2.2 | ATCol_0_5G49490 | -
D-glucono-1,5-lactone lactonohydrolase | H2O, water + D-Glucono-1,5-lactone → D-Gluconic acid | chloroplast | 3.1.1.17 | - | -